One subsystem of 1196180.3 (emmamglass/PATHGENN), a genome-scale metabolic model of Listeria monocytogenes serotype 1/2a str. 02-5993: 19 reactions and 48 genes.
The model file names no subsystems; reactions are grouped by the subsystem or pathway that their identifiers have in BiGG, VMH, KEGG or MetaCyc, so a group may be only a fragment of its pathway.
Identifiers like pmai:CF386_10705 are KEGG genes, often of other species, which seem to stand in for this genome's matching genes.

1. Ribokinase, EC 2.7.1.15
   D-Ribose + ATP ⇌ ADP + H+ + ribose-5-phosphate  (cytosol)
   Genes: pmai:CF386_10705 or mbj:KQ51_01759 or pvl:AOB99_08105 or sera:Ser39006_001455

2. 5-phosphoribose isomerase, EC 5.3.1.6
   ribose-5-phosphate ⇌ D-Ribulose5-phosphate  (cytosol)
   Genes: lmn:LM5578_0521 or twi:Thewi_0157 or lmo:lmo0345 or lmn:LM5578_0816 or lmn:LM5578_1057 or lmo:lmo2662 or lmom:IJ09_11365

3. Erythrose-4-Phosphate Epimerase, EC 5.1.3.1
   D-Ribulose5-phosphate ⇌ D-Xylulose5-phosphate  (cytosol)
   Genes: lmn:LM5578_0522 or lmo:lmo0735 or lmo:lmo2661 or cml:BN424_1535 or lmn:LM5578_0528 or lmn:LM5578_2020 or lmn:LM5578_0201

4. Transketolase, EC 2.2.1.1
   alpha-D-Ribose 5-phosphate + D-Xylulose5-phosphate ⇌ Glyceraldehyde3-phosphate + Sedoheptulose7-phosphate  (cytosol)
   Genes: lmn:LM5578_1443 or lmn:LM5578_1114 or apv:Apar_0129 or lmo:lmo2660 or lmo:lmo1033 or lmn:LM5578_0377

5. Transaldolase, EC 2.2.1.2
   Glyceraldehyde3-phosphate + Sedoheptulose7-phosphate ⇌ D-fructose-6-phosphate + D-Erythrose4-phosphate  (cytosol)
   Genes: aoe:Clos_2596 or lmo:lmo2743 or carn:FPV25_01390 or lmo:lmo0343

6. D-Fructose 6-phosphate:D-glyceraldehyde-3-phosphate glycolaldehyde transferase, EC 2.2.1.1
   D-Xylulose5-phosphate + D-Erythrose4-phosphate ⇌ 6-O-phosphonato-beta-D-fructofuranose + Glyceraldehyde3-phosphate  (cytosol)
   Genes: lmn:LM5578_1443 or lmn:LM5578_1114 or apv:Apar_0129 or lmo:lmo2660 or lmo:lmo1033 or lmn:LM5578_0377

7. 2-Deoxy-D-Ribose-5-Phosphate Acetaldehyde-Lyase (D-Glyceraldehyde-3-Phosphate-Forming), EC 4.1.2.4
   deoxyribose-5-phosphate ⇌ Acetaldehyde + Glyceraldehyde3-phosphate  (cytosol)
   Genes: lmn:LM5578_2197

8. 2-Dehydro-3-Deoxy-D-Gluconate-6-Phosphate D-Glyceraldehyde-3-Phosphate-Lyase, EC 4.1.2.-, 4.1.2.14
   2-Keto-3-deoxy-6-phosphogluconate ⇌ Pyruvate + Glyceraldehyde3-phosphate  (cytosol)
   Genes: lmr:LMR479A_2079 or lsg:lse_2550

9. D-Arabino-Hex-3-Ulose-6-Phosphate Isomerase, EC 5.3.1.27
   D-arabino-6-Phospho-hex-3-ulose ⇌ 6-O-phosphonato-beta-D-fructofuranose  (cytosol)
   Genes: ciu:G4D55_20120 or jeo:JMA_08730

10. Phosphogluconate Dehydrogenase (Decarboxylating), EC 1.1.1.351, 1.1.1.44
   6-Phospho-D-gluconate + NADP ⇌ NADPH + CO2 + D-Ribulose5-phosphate  (cytosol)
   Genes: mkr:MKOR_00050 or lmo:lmo1376 or snu:SPNA45_01674

11. 5-phosphoribose pyrophosphorylase, EC 2.7.6.1
   ATP + ribose-5-phosphate ⇌ AMP + H+ + PRPP  (cytosol)
   Genes: lmo:lmo0199 or lmo:lmo0509

12. ATP:(R)-glycerate 2-phosphotransferase, EC 2.7.1.-, 2.7.1.165, 2.7.1.31
   Glycerate + ATP ⇌ 2-Phospho-D-glycerate + ADP + H+  (cytosol)
   Genes: caer:CSV91_07250 or lmn:LM5578_0025 or lmn:LM5578_0123

13. Phosphoglucomutase, EC 5.4.2.2, 5.4.2.7
   Ribose 1-phosphate ⇌ alpha-D-Ribose 5-phosphate  (cytosol)
   Genes: salx:SALLE_v1c03860 or lmo:lmo1954 or lmn:LM5578_2670

14. 2-Deoxy-D-ribose 1-phosphate 1,5-phosphomutase, EC 5.4.2.7
   deoxyribose-1-phosphate ⇌ deoxyribose-5-phosphate  (cytosol)
   Genes: lmo:lmo1954

15. Deoxyribokinase, EC 2.7.1.15
   deoxyribose-5-phosphate + ADP + H+ ⇌ Thyminose + ATP  (cytosol)
   Genes: pmai:CF386_10705 or mbj:KQ51_01759 or pvl:AOB99_08105 or sera:Ser39006_001455

16. ATP:2-dehydro-3-deoxy-D-gluconate 6-phosphotransferase, EC 2.7.1.45
   2-keto-3-deoxygluconate + ATP ⇌ 2-Dehydro-3-deoxy-D-galactonate 6-phosphate + ADP + H+  (cytosol)
   Genes: sulz:C1J03_17390

17. 6-phosphoglucose dehydrogenase, EC 1.1.1.49
   NADP + beta-D-Glucose 6-phosphate ⇌ 6-phospho-D-glucono-1-5-lactone + NADPH + H+  (cytosol)
   Genes: lmn:LM5578_2179

18. 6-Phosphogluconolactonase, EC 3.1.1.31
   H2O + 6-phospho-D-glucono-1-5-lactone ⇌ H+ + 6-Phospho-D-gluconate  (cytosol)
   Genes: lmn:LM5578_0586

19. Gluconokinase, EC 2.7.1.12
   GLCN + ATP ⇌ ADP + H+ + 6-Phospho-D-gluconate  (cytosol)
   Genes: lmo:lmo2712

Genes: lmn:LM5578_0522, lmo:lmo0735, lmo:lmo2661, cml:BN424_1535, lmn:LM5578_0528, lmn:LM5578_2020, lmn:LM5578_0201, lmn:LM5578_0521, twi:Thewi_0157, lmo:lmo0345, lmn:LM5578_0816, lmn:LM5578_1057, lmo:lmo2662, lmom:IJ09_11365, pmai:CF386_10705, mbj:KQ51_01759, pvl:AOB99_08105, sera:Ser39006_001455, aoe:Clos_2596, lmo:lmo2743, carn:FPV25_01390, lmo:lmo0343, caer:CSV91_07250, lmn:LM5578_0025, lmn:LM5578_0123, lmn:LM5578_1443, lmn:LM5578_1114, apv:Apar_0129, lmo:lmo2660, lmo:lmo1033, lmn:LM5578_0377, salx:SALLE_v1c03860, lmo:lmo1954, lmn:LM5578_2670, lmn:LM5578_2197, sulz:C1J03_17390, ciu:G4D55_20120, jeo:JMA_08730, lmr:LMR479A_2079, lsg:lse_2550, lmn:LM5578_2179, lmo:lmo0199, lmo:lmo0509, mkr:MKOR_00050, lmo:lmo1376, snu:SPNA45_01674, lmo:lmo2712, lmn:LM5578_0586

Subsystem: Pentose phosphate pathway